One subsystem of 1341656.4 (emmamglass/PATHGENN), a genome-scale metabolic model of Francisella tularensis subsp. tularensis str. SCHU S4 substr. NR-28534: 4 reactions and 4 genes.
The model file names no subsystems; reactions are grouped by the subsystem or pathway that their identifiers have in BiGG, VMH, KEGG or MetaCyc, so a group may be only a fragment of its pathway.
Identifiers like psuu:Psuf_007680 are KEGG genes, often of other species, which seem to stand in for this genome's matching genes.

- Pyruvate + H+ + Glyceraldehyde3-phosphate -> CO2 + 1-deoxy-D-xylulose5-phosphate in the cytosol. 1-Deoxy-D-Xylulose-5-Phosphate Synthase (EC 2.2.1.7), encoded by ftu:FTT_1018c.
- Thiamin + ATP <-> TPP + AMP + H+ in the cytosol. Thiamine Pyrophosphokinase (EC 2.7.6.2), encoded by ftu:FTT_1316c.
- H2O + TPP <-> Phosphate + H+ + Thiamine phosphate in the cytosol. Thiamin Diphosphate Phosphohydrolase (EC 3.6.1.15), encoded by ftu:FTT_0483c or psuu:Psuf_007680.
- Thiamine phosphate + H2O -> Phosphate + H+ + Thiamin in the cytosol. Rxnqt-4191.D (EC 3.1.3.-, 3.1.3.100, 3.1.3.2), encoded by ftu:FTT_0483c or psuu:Psuf_007680.

Subsystem: Thiamine metabolism